One subsystem of Lactobacillus salivarius strain CCuG47826 (Tjmoutinho/Lactobacillus), a genome-scale metabolic model of Ligilactobacillus salivarius: 3 reactions and 2 genes.
The model file names no subsystems; reactions are grouped by the subsystem or pathway that their identifiers have in BiGG, VMH, KEGG or MetaCyc, so a group may be only a fragment of its pathway.

1. rxn03366, EC 1.2.1.-
   H2O + NADP + 5-(2'-Formylethyl)-4,6-dihydroxypicolinate <=> NADPH + 2 H+ + 5-(2'-Carboxyethyl)-4,6-dihydroxypicolinate  (cytosol)
   Genes: 1624__SBML_DOT<SBML_DOT__peg_._1522

2. rxn03365, EC 1.2.1.-
   H2O + NAD + 5-(2'-Formylethyl)-4,6-dihydroxypicolinate <=> NADH + 2 H+ + 5-(2'-Carboxyethyl)-4,6-dihydroxypicolinate  (cytosol)
   Genes: 1624__SBML_DOT<SBML_DOT__peg_._1522

3. Indole-3-acetamide amidohydrolase, EC 3.5.1.4
   H2O + Indole-3-acetamide => NH3 + Indoleacetate  (cytosol)
   Genes: 1624__SBML_DOT<SBML_DOT__peg_._1262

Genes: 1624__SBML_DOT<SBML_DOT__peg_._1522, 1624__SBML_DOT<SBML_DOT__peg_._1262

Subsystem: Tryptophan metabolism